A KEGG organism pathway
Organism: Dyella stictolepturae 20L07 (Prokaryotes > Bacteria > other Gammaproteobacteria > Lysobacterales)
The steps and any description are KEGG's general ones. This genome's genes are matched to them by orthology.
Only part of this genome's gene assignments is listed here.

Reaction sequence 1 (genes listed for only part of it)
1) beta-D-Glucose 6-phosphate <=> D-Glucono-1,5-lactone 6-phosphate. Reaction R02736 or R10907.
2) D-Glucono-1,5-lactone 6-phosphate <=> 6-Phospho-D-gluconate. Reaction R02035.
3) 6-Phospho-D-gluconate <=> D-Ribulose 5-phosphate. 6-Phospho-D-gluconate + NADP+ <=> D-Ribulose 5-phosphate + CO2 + NADPH + H+ (R01528, EC 1.1.1.44). Catalysed by 6-phosphogluconate dehydrogenase: gndA (ACQZ29_16665). Alternatively: 6-Phospho-D-gluconate + NAD+ <=> D-Ribulose 5-phosphate + CO2 + NADH + H+ (R10221, EC 1.1.1.343). Catalysed by 6-phosphogluconate dehydrogenase: gndA.

Further reactions
Acetyl-CoA <=> Malonyl-CoA. ATP + Acetyl-CoA + HCO3- <=> ADP + Orthophosphate + Malonyl-CoA (R00742, EC 6.4.1.2). Catalysed by acetyl-CoA carboxylase, biotin carboxylase subunit: accC (ACQZ29_19845).
Succinate <=> Succinyl-CoA. ATP + Succinate + CoA <=> ADP + Orthophosphate + Succinyl-CoA (R00405, EC 6.2.1.5). Catalysed by succinyl-CoA synthetase alpha subunit: sucD (ACQZ29_14495).
Isocitrate <=> cis-Aconitate. Isocitrate <=> cis-Aconitate + H2O (R01900, EC 4.2.1.3). Catalysed by aconitate hydratase 2 / 2-methylisocitrate dehydratase: acnB (ACQZ29_06925).
cis-Aconitate <=> Citrate. Citrate <=> cis-Aconitate + H2O (R01325, EC 4.2.1.3). Catalysed by aconitate hydratase 2 / 2-methylisocitrate dehydratase: acnB.
Acetate <=> Acetyl-CoA. ATP + Acetate + CoA <=> AMP + Diphosphate + Acetyl-CoA (R00235, EC 6.2.1.1). Catalysed by acetyl-CoA synthetase: acs (ACQZ29_18105).
2-Methylcitrate <=> 2-Methyl-trans-aconitate. 2-Methylcitrate <=> 2-Methyl-trans-aconitate + H2O (R11263, EC 4.2.1.117). Catalysed by 2-methylcitrate dehydratase (2-methyl-trans-aconitate forming): acnD (ACQZ29_11355).
2-Methyl-trans-aconitate <=> (Z)-But-2-ene-1,2,3-tricarboxylate (R11264, EC 5.3.3.-). Catalysed by 2-methylaconitate isomerase: prpF (ACQZ29_11350).
(Z)-But-2-ene-1,2,3-tricarboxylate <=> (2S,3R)-3-Hydroxybutane-1,2,3-tricarboxylate. (2S,3R)-3-Hydroxybutane-1,2,3-tricarboxylate <=> (Z)-But-2-ene-1,2,3-tricarboxylate + H2O (R04425, EC 4.2.1.99). Catalysed by aconitate hydratase 2 / 2-methylisocitrate dehydratase: acnB.
Acetaldehyde <=> Acetate. Acetaldehyde + NADP+ + H2O <=> Acetate + NADPH + H+ (R00711, EC 1.2.1.-). Catalysed by aldehyde dehydrogenase: adh (ACQZ29_06870).
Pyruvate <=> Phosphoenolpyruvate. ATP + Pyruvate <=> ADP + Phosphoenolpyruvate (R00200, EC 2.7.1.40). Catalysed by pyruvate kinase: pyk (ACQZ29_00780).
L-Glutamate <=> L-Glutamyl-tRNA(Glu). tRNA(Glu) + L-Glutamate + ATP <=> L-Glutamyl-tRNA(Glu) + Diphosphate + AMP (R05578, EC 6.1.1.17). Catalysed by glutamyl-tRNA synthetase: gltX (ACQZ29_10895).
L-Glutamyl-tRNA(Glu) <=> (S)-4-Amino-5-oxopentanoate. L-Glutamyl-tRNA(Glu) + NADPH + H+ <=> (S)-4-Amino-5-oxopentanoate + tRNA(Glu) + NADP+ (R04109, EC 1.2.1.70). Catalysed by glutamyl-tRNA reductase: hemA (ACQZ29_12760).
Isocitrate <=> Glyoxylate. Isocitrate <=> Succinate + Glyoxylate (R00479, EC 4.1.3.1). Catalysed by isocitrate/methylisocitrate lyase: aceA (ACQZ29_16935).
2-Phospho-D-glycerate <=> 3-Phospho-D-glycerate (R01518, EC 5.4.2.11). Catalysed by 2,3-bisphosphoglycerate-dependent phosphoglycerate mutase: gpmA (ACQZ29_17275).
4-Maleylacetoacetate <=> 4-Fumarylacetoacetate (R03181, EC 5.2.1.2). Catalysed by maleylacetoacetate isomerase: maiA (ACQZ29_15075).
D-Glucose 1-phosphate <=> alpha-D-Glucose 6-phosphate (R00959, EC 5.4.2.2). Catalysed by phosphoglucomutase: pgm (ACQZ29_07095), pgm (ACQZ29_08340).
2,3,4,5-Tetrahydrodipicolinate <=> (2S,4S)-4-Hydroxy-2,3,4,5-tetrahydrodipicolinate. 2,3,4,5-Tetrahydrodipicolinate + NAD+ + H2O <=> (2S,4S)-4-Hydroxy-2,3,4,5-tetrahydrodipicolinate + NADH + H+ (R04198, EC 1.17.1.8). Catalysed by 4-hydroxy-tetrahydrodipicolinate reductase: dapB (ACQZ29_06520).
2,3,4,5-Tetrahydrodipicolinate <=> (2S,4S)-4-Hydroxy-2,3,4,5-tetrahydrodipicolinate. 2,3,4,5-Tetrahydrodipicolinate + NADP+ + H2O <=> (2S,4S)-4-Hydroxy-2,3,4,5-tetrahydrodipicolinate + NADPH + H+ (R04199, EC 1.17.1.8). Catalysed by 4-hydroxy-tetrahydrodipicolinate reductase: dapB.
2,3,4,5-Tetrahydrodipicolinate <=> N-Succinyl-2-L-amino-6-oxoheptanedioate. Succinyl-CoA + 2,3,4,5-Tetrahydrodipicolinate + H2O <=> CoA + N-Succinyl-2-L-amino-6-oxoheptanedioate (R04365, EC 2.3.1.117). Catalysed by 2,3,4,5-tetrahydropyridine-2,6-dicarboxylate N-succinyltransferase: dapD (ACQZ29_12285).

Other genes on the map
prpB (ACQZ29_11400): methylisocitrate lyase [K03417; EC 4.1.3.30]

This pathway is Microbial metabolism in diverse environments - Dyella stictolepturae 20L07.
KEGG pathway dsg01120
Class: Pathway map
